Carbon metabolism - Streptomyces viridosporus
KEGG pathway svd01200
Organism: Streptomyces viridosporus (Prokaryotes > Bacteria > Actinomycetota > Streptomyces)
The steps and any description are KEGG's general ones. This genome's genes are matched to them by orthology.
Class: Pathway map

Carbon metabolism is the most basic aspect of life. This map presents an overall view of central carbon metabolism, where the number of carbons is shown for each compound denoted by a circle, excluding a cofactor (CoA, CoM, THF, or THMPT) that is replaced by an asterisk. The map contains carbon utilization pathways of glycolysis (map00010), pentose phosphate pathway (map00030), and citrate cycle (map00020), and six known carbon fixation pathways (map00710 and map00720) as well as some pathways of methane metabolism (map00680). The six carbon fixation pathways are: (1) reductive pentose phosphate cycle (Calvin cycle) in plants and cyanobacteria that perform oxygenic photosynthesis, (2) reductive citrate cycle in photosynthetic green sulfur bacteria and some chemolithoautotrophs, (3) 3-hydroxypropionate bi-cycle in photosynthetic green nonsulfur bacteria, two variants of 4-hydroxybutyrate pathways in Crenarchaeota called (4) hydroxypropionate-hydroxybutyrate cycle and (5) dicarboxylate-hydroxybutyrate cycle, and (6) reductive acetyl-CoA pathway in methanogenic bacteria.

[Pentose phosphate pathway (Pentose phosphate cycle) (module M00004, complete in this genome)]
1. beta-D-Glucose 6-phosphate => D-Glucono-1,5-lactone 6-phosphate. beta-D-Glucose 6-phosphate + NADP+ <=> D-Glucono-1,5-lactone 6-phosphate + NADPH + H+ (R02736, EC 1.1.1.363, 1.1.1.49). Catalysed by glucose-6-phosphate 1-dehydrogenase: CP969_03595, CP969_10725, CP969_31945. Alternatively: beta-D-Glucose 6-phosphate + NAD+ <=> D-Glucono-1,5-lactone 6-phosphate + NADH + H+ (R10907, EC 1.1.1.363). Catalysed by glucose-6-phosphate 1-dehydrogenase: CP969_03595, CP969_10725, CP969_31945.
2. D-Glucono-1,5-lactone 6-phosphate => 6-Phospho-D-gluconate. D-Glucono-1,5-lactone 6-phosphate + H2O <=> 6-Phospho-D-gluconate (R02035, EC 3.1.1.31). Catalysed by 6-phosphogluconolactonase: pgl (CP969_10735).
3. 6-Phospho-D-gluconate => D-Ribulose 5-phosphate. 6-Phospho-D-gluconate + NADP+ <=> D-Ribulose 5-phosphate + CO2 + NADPH + H+ (R01528, EC 1.1.1.44). Catalysed by 6-phosphogluconate dehydrogenase: gnd (CP969_19925), gnd (CP969_31930). Alternatively: 6-Phospho-D-gluconate + NAD+ <=> D-Ribulose 5-phosphate + CO2 + NADH + H+ (R10221, EC 1.1.1.343). Catalysed by 6-phosphogluconate dehydrogenase: gnd.
4. D-Ribulose 5-phosphate <=> D-Xylulose 5-phosphate (R01529, EC 5.1.3.1). Catalysed by ribulose-phosphate 3-epimerase: rpe (CP969_08285).
5. From the product of step 3: D-Ribulose 5-phosphate <=> D-Ribose 5-phosphate. D-Ribose 5-phosphate <=> D-Ribulose 5-phosphate (R01056, EC 5.3.1.6). Catalysed by ribose 5-phosphate isomerase B: CP969_07280, CP969_14270.
6. D-Ribose 5-phosphate + D-Xylulose 5-phosphate <=> Sedoheptulose 7-phosphate + D-Glyceraldehyde 3-phosphate. Sedoheptulose 7-phosphate + D-Glyceraldehyde 3-phosphate <=> D-Ribose 5-phosphate + D-Xylulose 5-phosphate (R01641, EC 2.2.1.1). Catalysed by transketolase: CP969_10715, CP969_31140, CP969_32445, CP969_32450.
7. Sedoheptulose 7-phosphate + D-Glyceraldehyde 3-phosphate <=> D-Erythrose 4-phosphate + D-Fructose 6-phosphate (R08575, EC 2.2.1.2). Catalysed by transaldolase: tal (CP969_10720).
8. D-Erythrose 4-phosphate + D-Xylulose 5-phosphate <=> D-Fructose 6-phosphate + D-Glyceraldehyde 3-phosphate. D-Fructose 6-phosphate + D-Glyceraldehyde 3-phosphate <=> D-Erythrose 4-phosphate + D-Xylulose 5-phosphate (R01067, EC 2.2.1.1). Catalysed by transketolase: CP969_10715, CP969_31140, CP969_32445, CP969_32450.
9. D-Fructose 6-phosphate <=> alpha-D-Glucose 6-phosphate. alpha-D-Glucose 6-phosphate <=> D-Fructose 6-phosphate (R13199, EC 5.3.1.9). Catalysed by glucose-6-phosphate isomerase: CP969_10785, CP969_31935.
10. alpha-D-Glucose 6-phosphate <=> beta-D-Glucose 6-phosphate (R02739, EC 5.3.1.9). Catalysed by glucose-6-phosphate isomerase: CP969_10785, CP969_31935.

[Glycolysis (Embden-Meyerhof pathway), glucose => pyruvate (module M00001, complete in this genome)]
1. alpha-D-Glucose => alpha-D-Glucose 6-phosphate. ATP + alpha-D-Glucose <=> ADP + alpha-D-Glucose 6-phosphate (R01786, EC 2.7.1.2). Catalysed by glucokinase: CP969_06705, CP969_11735, CP969_18220, CP969_30545, CP969_30765. Alternatively: Polyphosphate + alpha-D-Glucose <=> Polyphosphate + alpha-D-Glucose 6-phosphate (R02189, EC 2.7.1.63). Catalysed by polyphosphate glucokinase: CP969_24820.
2. alpha-D-Glucose 6-phosphate <=> D-Fructose 6-phosphate. Reaction R13199 (CP969_10785, CP969_31935), as in step 9 of module M00004.
3. D-Fructose 6-phosphate => D-Fructose 1,6-bisphosphate. ATP + D-Fructose 6-phosphate <=> ADP + D-Fructose 1,6-bisphosphate (R00756, EC 2.7.1.11). Catalysed by ATP-dependent phosphofructokinase / diphosphate-dependent phosphofructokinase: CP969_07210, CP969_26270.
4. D-Fructose 1,6-bisphosphate <=> Glycerone phosphate + D-Glyceraldehyde 3-phosphate (R01068, EC 4.1.2.13). Catalysed by fructose-bisphosphate aldolase, class II: CP969_06585, CP969_20975.
5. Glycerone phosphate <=> D-Glyceraldehyde 3-phosphate. D-Glyceraldehyde 3-phosphate <=> Glycerone phosphate (R01015, EC 5.3.1.1). Catalysed by triosephosphate isomerase (TIM): CP969_10800.
6. D-Glyceraldehyde 3-phosphate <=> 3-Phospho-D-glyceroyl phosphate. D-Glyceraldehyde 3-phosphate + Orthophosphate + NAD+ <=> 3-Phospho-D-glyceroyl phosphate + NADH + H+ (R01061, EC 1.2.1.12). Catalysed by glyceraldehyde 3-phosphate dehydrogenase (phosphorylating): gap (CP969_04320), CP969_06190, gap (CP969_10810).
7. 3-Phospho-D-glyceroyl phosphate <=> 3-Phospho-D-glycerate. ATP + 3-Phospho-D-glycerate <=> ADP + 3-Phospho-D-glyceroyl phosphate (R01512, EC 2.7.2.3). Catalysed by phosphoglycerate kinase: pgk (CP969_10805).
8. 3-Phospho-D-glycerate <=> 2-Phospho-D-glycerate. 2-Phospho-D-glycerate <=> 3-Phospho-D-glycerate (R01518, EC 5.4.2.11). Catalysed by 2,3-bisphosphoglycerate-dependent phosphoglycerate mutase: CP969_18395.
9. 2-Phospho-D-glycerate <=> Phosphoenolpyruvate. 2-Phospho-D-glycerate <=> Phosphoenolpyruvate + H2O (R00658, EC 4.2.1.11). Catalysed by enolase 1/2/3: CP969_16635.
10. Phosphoenolpyruvate => Pyruvate. ATP + Pyruvate <=> ADP + Phosphoenolpyruvate (R00200, EC 2.7.1.40). Catalysed by pyruvate kinase: pyk (CP969_11165), pyk (CP969_26255).

[Citrate cycle (TCA cycle, Krebs cycle) (module M00009, complete in this genome)]
1. Acetyl-CoA + Oxaloacetate <=> Citrate. Citrate + CoA <=> Acetyl-CoA + H2O + Oxaloacetate (R00351, EC 2.3.3.1). Catalysed by citrate synthase: CP969_14845, CP969_17740, CP969_28020, CP969_28025.
2. Citrate => Isocitrate. Citrate <=> cis-Aconitate + H2O (R01325, EC 4.2.1.3). Catalysed by aconitate hydratase: acnA (CP969_28945). Then: Isocitrate <=> cis-Aconitate + H2O (R01900, EC 4.2.1.3). Catalysed by aconitate hydratase: acnA. Alternatively: Citrate <=> Isocitrate (R01324, EC 4.2.1.3). Catalysed by aconitate hydratase: acnA.
3. Isocitrate => 2-Oxoglutarate. Isocitrate + NADP+ <=> Oxalosuccinate + NADPH + H+ (R01899, EC 1.1.1.42). Catalysed by isocitrate dehydrogenase: CP969_32730. Then: Oxalosuccinate <=> 2-Oxoglutarate + CO2 (R00268, EC 1.1.1.42). Catalysed by isocitrate dehydrogenase: CP969_32730. Alternatively: Isocitrate + NADP+ <=> 2-Oxoglutarate + CO2 + NADPH + H+ (R00267, EC 1.1.1.42). Catalysed by isocitrate dehydrogenase: CP969_32730.
4. 2-Oxoglutarate + Enzyme N6-(lipoyl)lysine => [Dihydrolipoyllysine-residue succinyltransferase] S-succinyldihydrolipoyllysine. 2-Oxoglutarate + Thiamin diphosphate <=> 3-Carboxy-1-hydroxypropyl-ThPP + CO2 (R00621, EC 1.2.4.2). Catalysed by multifunctional 2-oxoglutarate metabolism enzyme: CP969_25760. Then: 3-Carboxy-1-hydroxypropyl-ThPP + Enzyme N6-(lipoyl)lysine <=> [Dihydrolipoyllysine-residue succinyltransferase] S-succinyldihydrolipoyllysine + Thiamin diphosphate (R03316, EC 1.2.4.2). Catalysed by multifunctional 2-oxoglutarate metabolism enzyme: CP969_25760. Alternatively: 2-Oxoglutarate + Enzyme N6-(lipoyl)lysine <=> [Dihydrolipoyllysine-residue succinyltransferase] S-succinyldihydrolipoyllysine + CO2 (R01700, EC 1.2.4.2). Catalysed by multifunctional 2-oxoglutarate metabolism enzyme: CP969_25760.
5. [Dihydrolipoyllysine-residue succinyltransferase] S-succinyldihydrolipoyllysine => Succinyl-CoA + Enzyme N6-(dihydrolipoyl)lysine. Succinyl-CoA + Enzyme N6-(dihydrolipoyl)lysine <=> CoA + [Dihydrolipoyllysine-residue succinyltransferase] S-succinyldihydrolipoyllysine (R02570, EC 2.3.1.61). Catalysed by multifunctional 2-oxoglutarate metabolism enzyme: CP969_25760.
6. Enzyme N6-(dihydrolipoyl)lysine => Enzyme N6-(lipoyl)lysine. Enzyme N6-(dihydrolipoyl)lysine + NAD+ <=> Enzyme N6-(lipoyl)lysine + NADH + H+ (R07618, EC 1.8.1.4). Catalysed by dihydrolipoyl dehydrogenase: lpdA (CP969_11995).
* Alternative to steps 4-5: 2-Oxoglutarate <=> Succinyl-CoA. 2 Reduced ferredoxin + Succinyl-CoA + CO2 + 2 H+ <=> 2 Oxidized ferredoxin + 2-Oxoglutarate + CoA (R01197, EC 1.2.7.11, 1.2.7.3). Catalysed by 2-oxoglutarate/2-oxoacid ferredoxin oxidoreductase subunit alpha: CP969_22790; 2-oxoglutarate/2-oxoacid ferredoxin oxidoreductase subunit beta: CP969_22785.
7. Succinyl-CoA <=> Succinate. ATP + Succinate + CoA <=> ADP + Orthophosphate + Succinyl-CoA (R00405, EC 6.2.1.5). Catalysed by succinyl-CoA synthetase alpha subunit: sucD (CP969_23720), sucD (CP969_31540); succinyl-CoA synthetase beta subunit: CP969_23715, CP969_31535.
8. Succinate <=> Fumarate. Quinone + Succinate <=> Hydroquinone + Fumarate (R02164, EC 1.3.5.1). Catalysed by succinate dehydrogenase flavoprotein subunit: CP969_23945, CP969_24940; succinate dehydrogenase iron-sulfur subunit: CP969_23940, CP969_24935; succinate dehydrogenase cytochrome b subunit: sdhC (CP969_23955); succinate dehydrogenase membrane anchor subunit: CP969_23950.
9. Fumarate <=> (S)-Malate. (S)-Malate <=> Fumarate + H2O (R01082, EC 4.2.1.2). Catalysed by fumarate hydratase, class I: CP969_24775; fumarate hydratase, class II: CP969_24765.
10. (S)-Malate <=> Oxaloacetate. (S)-Malate + NAD+ <=> Oxaloacetate + NADH + H+ (R00342, EC 1.1.1.37). Catalysed by malate dehydrogenase: CP969_23785.

[Glycine cleavage system (module M00621, complete in this genome)]
1. Glycine + Lipoylprotein <=> [Protein]-S8-aminomethyldihydrolipoyllysine + CO2 (R03425, EC 1.4.4.2). Catalysed by glycine cleavage system P protein (glycine dehydrogenase): gcvP (CP969_07840).
2. [Protein]-S8-aminomethyldihydrolipoyllysine + Tetrahydrofolate <=> Dihydrolipoylprotein + 5,10-Methylenetetrahydrofolate + Ammonia (R04125, EC 2.1.2.10). Catalysed by glycine cleavage system T protein (aminomethyltransferase): gcvT (CP969_26455).
3. Dihydrolipoylprotein => Lipoylprotein. Dihydrolipoylprotein + NAD+ <=> Lipoylprotein + NADH + H+ (R03815, EC 1.8.1.4). Catalysed by dihydrolipoyl dehydrogenase: lpdA.
4. From the substrate of step 2: Glycine + Tetrahydrofolate => Ammonia + 5,10-Methylenetetrahydrofolate. Glycine + Tetrahydrofolate + NAD+ <=> 5,10-Methylenetetrahydrofolate + Ammonia + CO2 + NADH + H+ (R01221, EC 1.4.1.27). Catalysed by glycine cleavage system P protein (glycine dehydrogenase): gcvP; dihydrolipoyl dehydrogenase: lpdA; glycine cleavage system T protein (aminomethyltransferase): gcvT; glycine cleavage system H protein: gcvH (CP969_26450).

[Serine biosynthesis, glycerate-3P => serine (module M00020, complete in this genome)]
1. 3-Phospho-D-glycerate => 3-Phosphonooxypyruvate. 3-Phospho-D-glycerate + NAD+ <=> 3-Phosphonooxypyruvate + NADH + H+ (R01513, EC 1.1.1.95). Catalysed by D-3-phosphoglycerate dehydrogenase / 2-oxoglutarate reductase: CP969_26670.
2. 3-Phosphonooxypyruvate => O-Phospho-L-serine. O-Phospho-L-serine + 2-Oxoglutarate <=> 3-Phosphonooxypyruvate + L-Glutamate (R04173, EC 2.6.1.52). Catalysed by phosphoserine aminotransferase: serC (CP969_17845).
3. O-Phospho-L-serine => L-Serine. O-Phospho-L-serine + H2O <=> L-Serine + Orthophosphate (R00582, EC 3.1.3.3). Catalysed by phosphoserine phosphatase: serB (CP969_10010).

[Phosphate acetyltransferase-acetate kinase pathway, acetyl-CoA => acetate (module M00579, complete in this genome)]
1. Acetyl-CoA <=> Acetyl phosphate. Acetyl-CoA + Orthophosphate <=> CoA + Acetyl phosphate (R00230, EC 2.3.1.8). Catalysed by phosphate acetyltransferase: CP969_26265.
2. Acetyl phosphate <=> Acetate. ATP + Acetate <=> ADP + Acetyl phosphate (R00315, EC 2.7.2.1). Catalysed by acetate kinase: CP969_26260.

[Reductive pentose phosphate cycle (Calvin cycle) (module M00165, partly present)]
1. CO2 + D-Ribulose 1,5-bisphosphate => 3-Phospho-D-glycerate. Reaction R00024. No gene is listed for this step.
2. 3-Phospho-D-glycerate <=> 3-Phospho-D-glyceroyl phosphate. Reaction R01512 (pgk), as in step 7 of module M00001.
3. 3-Phospho-D-glyceroyl phosphate <=> D-Glyceraldehyde 3-phosphate. Reaction R01061 (gap, CP969_06190), as in step 6 of module M00001.
4. D-Glyceraldehyde 3-phosphate <=> Glycerone phosphate. Reaction R01015 (CP969_10800), as in step 5 of module M00001.
5. D-Glyceraldehyde 3-phosphate + Glycerone phosphate <=> D-Fructose 1,6-bisphosphate. Reaction R01068 (CP969_06585, CP969_20975), as in step 4 of module M00001.
6. D-Fructose 1,6-bisphosphate => D-Fructose 6-phosphate. D-Fructose 1,6-bisphosphate + H2O <=> D-Fructose 6-phosphate + Orthophosphate (R00762, EC 3.1.3.11). Catalysed by fructose-1,6-bisphosphatase II: glpX (CP969_24790).
7. D-Fructose 6-phosphate + D-Glyceraldehyde 3-phosphate <=> D-Erythrose 4-phosphate + D-Xylulose 5-phosphate. Reaction R01067 (CP969_10715, CP969_31140, CP969_32445, CP969_32450), as in step 8 of module M00004.
8. D-Erythrose 4-phosphate + Glycerone phosphate => Sedoheptulose 1,7-bisphosphate. Sedoheptulose 1,7-bisphosphate <=> Glycerone phosphate + D-Erythrose 4-phosphate (R01829, EC 4.1.2.13). Catalysed by fructose-bisphosphate aldolase, class II: CP969_06585, CP969_20975.
9. From the product of step 7: D-Erythrose 4-phosphate + D-Fructose 6-phosphate <=> Sedoheptulose 7-phosphate + D-Glyceraldehyde 3-phosphate. Reaction R08575 (tal), as in step 7 of module M00004.
10. From the product of step 8: Sedoheptulose 1,7-bisphosphate => Sedoheptulose 7-phosphate. Reaction R01845. No gene is listed for this step.
11. Sedoheptulose 7-phosphate + D-Glyceraldehyde 3-phosphate <=> D-Ribose 5-phosphate + D-Xylulose 5-phosphate. Reaction R01641 (CP969_10715, CP969_31140, CP969_32445, CP969_32450), as in step 6 of module M00004.
12. D-Ribose 5-phosphate <=> D-Ribulose 5-phosphate. Reaction R01056 (CP969_07280, CP969_14270), as in step 5 of module M00004.
13. From the product of step 11: D-Xylulose 5-phosphate <=> D-Ribulose 5-phosphate. Reaction R01529 (rpe), as in step 4 of module M00004.
14. D-Ribulose 5-phosphate => D-Ribulose 1,5-bisphosphate. Reaction R01523. No gene is listed for this step.

[Reductive citrate cycle (Arnon-Buchanan cycle) (module M00173, partly present)]
1. Acetyl-CoA <=> Pyruvate. 2 Reduced ferredoxin + Acetyl-CoA + CO2 + 2 H+ <=> 2 Oxidized ferredoxin + Pyruvate + CoA (R01196, EC 1.2.7.11). Catalysed by 2-oxoglutarate/2-oxoacid ferredoxin oxidoreductase subunit alpha: CP969_22790; 2-oxoglutarate/2-oxoacid ferredoxin oxidoreductase subunit beta: CP969_22785.
2. Pyruvate => Phosphoenolpyruvate. ATP + Pyruvate + Orthophosphate <=> AMP + Phosphoenolpyruvate + Diphosphate (R00206, EC 2.7.9.1). Catalysed by pyruvate, orthophosphate dikinase: CP969_13600.
3. Phosphoenolpyruvate => Oxaloacetate. Orthophosphate + Oxaloacetate <=> H2O + Phosphoenolpyruvate + CO2 (R00345, EC 4.1.1.31). Catalysed by phosphoenolpyruvate carboxylase: CP969_16800.
* Alternative to steps 2-3: Pyruvate => Oxaloacetate. ATP + Pyruvate + HCO3- <=> ADP + Orthophosphate + Oxaloacetate (R00344, EC 6.4.1.1). Catalysed by pyruvate carboxylase: CP969_04620.
4. Oxaloacetate <=> (S)-Malate. Reaction R00342 (CP969_23785), as in step 10 of module M00009.
5. (S)-Malate <=> Fumarate. Reaction R01082 (CP969_24775, CP969_24765), as in step 9 of module M00009.
6. Fumarate <=> Succinate. Reaction R02164 (CP969_23945, CP969_24940, CP969_23940, CP969_24935, sdhC, CP969_23950), as in step 8 of module M00009.
7. Succinate <=> Succinyl-CoA. Reaction R00405 (sucD, CP969_23715, CP969_31535), as in step 7 of module M00009.
8. Succinyl-CoA <=> 2-Oxoglutarate. Reaction R01197 (CP969_22790, CP969_22785), as in the alternative to steps 4-5 of module M00009.
9. 2-Oxoglutarate <=> Isocitrate. Reaction R00267 (CP969_32730), as in step 3 of module M00009.
10. Isocitrate => cis-Aconitate. Reaction R01900 (acnA), as in step 2 of module M00009.
11. cis-Aconitate => Citrate. Reaction R01325 (acnA), as in step 2 of module M00009.
12. Citrate => (3S)-Citryl-CoA. Reaction R01322. No gene is listed for this step.
13. (3S)-Citryl-CoA => Oxaloacetate + Acetyl-CoA. Reaction R00354. No gene is listed for this step.

[Semi-phosphorylative Entner-Doudoroff pathway, gluconate => glycerate-3P (module M00308, partly present)]
1. D-Gluconic acid => 2-Dehydro-3-deoxy-D-gluconate. Reaction R01538. No gene is listed for this step.
2. 2-Dehydro-3-deoxy-D-gluconate => 2-Dehydro-3-deoxy-6-phospho-D-gluconate. ATP + 2-Dehydro-3-deoxy-D-gluconate <=> ADP + 2-Dehydro-3-deoxy-6-phospho-D-gluconate (R01541, EC 2.7.1.45). Catalysed by 2-dehydro-3-deoxygluconokinase: CP969_24550.
3. 2-Dehydro-3-deoxy-6-phospho-D-gluconate <=> D-Glyceraldehyde 3-phosphate + Pyruvate (R05605, EC 4.1.2.14). Catalysed by 2-dehydro-3-deoxyphosphogluconate aldolase / (4S)-4-hydroxy-2-oxoglutarate aldolase: CP969_12690.
4. D-Glyceraldehyde 3-phosphate <=> 3-Phospho-D-glyceroyl phosphate. Reaction R01061 (gap, CP969_06190), as in step 6 of module M00001.
5. 3-Phospho-D-glyceroyl phosphate <=> 3-Phospho-D-glycerate. Reaction R01512 (pgk), as in step 7 of module M00001.

[Propanoyl-CoA metabolism, propanoyl-CoA => succinyl-CoA (module M00741, partly present)]
1. Propanoyl-CoA => (S)-Methylmalonyl-CoA. ATP + Propanoyl-CoA + HCO3- <=> ADP + Orthophosphate + (S)-Methylmalonyl-CoA (R01859, EC 6.4.1.3). Catalysed by acetyl-CoA/propionyl-CoA/long-chain acyl-CoA carboxylase, biotin carboxylase, biotin carboxyl carrier protein: CP969_24240; propionyl-CoA/long-chain acyl-CoA carboxylase carboxyl transferase subunit: CP969_24260; acyl-CoA carboxylase epsilon subunit: CP969_24255.
2. (S)-Methylmalonyl-CoA => (R)-Methylmalonyl-CoA. (R)-Methylmalonyl-CoA <=> (S)-Methylmalonyl-CoA (R02765, EC 5.1.99.1). Catalysed by methylmalonyl-CoA/ethylmalonyl-CoA epimerase: mce (CP969_26145).
3. (R)-Methylmalonyl-CoA <=> Succinyl-CoA (R00833, EC 5.4.99.2). Catalysed by methylmalonyl-CoA mutase, N-terminal domain: CP969_24010.

[Further reactions]
* Acetyl-CoA => Malonyl-CoA. ATP + Acetyl-CoA + HCO3- <=> ADP + Orthophosphate + Malonyl-CoA (R00742, EC 6.4.1.2). Catalysed by acetyl-CoA/propionyl-CoA/long-chain acyl-CoA carboxylase, biotin carboxylase, biotin carboxyl carrier protein: CP969_24240.
* 3-Hydroxypropionyl-CoA => Propenoyl-CoA. 3-Hydroxypropionyl-CoA <=> Propenoyl-CoA + H2O (R03045, EC 4.2.1.17). Catalysed by 3-hydroxyacyl-CoA dehydrogenase / enoyl-CoA hydratase / 3-hydroxybutyryl-CoA epimerase: CP969_32175.
* Crotonoyl-CoA <=> (S)-3-Hydroxybutanoyl-CoA. (S)-3-Hydroxybutanoyl-CoA <=> Crotonoyl-CoA + H2O (R03026, EC 4.2.1.17). Catalysed by 3-hydroxyacyl-CoA dehydrogenase / enoyl-CoA hydratase / 3-hydroxybutyryl-CoA epimerase: CP969_32175.
* (S)-3-Hydroxybutanoyl-CoA <=> Acetoacetyl-CoA. (S)-3-Hydroxybutanoyl-CoA + NAD+ <=> Acetoacetyl-CoA + NADH + H+ (R01975, EC 1.1.1.35). Catalysed by 3-hydroxyacyl-CoA dehydrogenase / enoyl-CoA hydratase / 3-hydroxybutyryl-CoA epimerase: CP969_32175.
* Acetoacetyl-CoA <=> Acetyl-CoA. 2 Acetyl-CoA <=> CoA + Acetoacetyl-CoA (R00238, EC 2.3.1.9). Catalysed by acetyl-CoA C-acetyltransferase: CP969_01255, CP969_03965, CP969_04220, CP969_16550, CP969_22495, CP969_26150, CP969_32170.
* (2S)-Ethylmalonyl-CoA <=> (2R)-Ethylmalonyl-CoA (R09979, EC 5.1.99.1). Catalysed by methylmalonyl-CoA/ethylmalonyl-CoA epimerase: mce.
* (2R)-Ethylmalonyl-CoA <=> (2S)-Methylsuccinyl-CoA (R09292, EC 5.4.99.63). Catalysed by ethylmalonyl-CoA mutase: CP969_31020.
* Hydrogen peroxide => Oxygen. 2 Hydrogen peroxide <=> Oxygen + 2 H2O (R00009, EC 1.11.1.6). Catalysed by catalase: CP969_05290, CP969_18705.
* Glycine => L-Serine. 5,10-Methylenetetrahydrofolate + Glycine + H2O <=> Tetrahydrofolate + L-Serine (R00945, EC 2.1.2.1). Catalysed by glycine hydroxymethyltransferase: CP969_23855, CP969_25975, CP969_26445.
* (S)-Malate <=> Pyruvate. (S)-Malate + NAD+ <=> Pyruvate + CO2 + NADH + H+ (R00214, EC 1.1.1.38). Catalysed by malate dehydrogenase (oxaloacetate-decarboxylating): CP969_15915, CP969_25725.
* 5,10-Methylenetetrahydromethanopterin => 5-Methyl-5,6,7,8-tetrahydromethanopterin. 5,10-Methylenetetrahydromethanopterin + Reduced coenzyme F420 <=> 5-Methyl-5,6,7,8-tetrahydromethanopterin + Coenzyme F420 (R04464, EC 1.5.98.2). Catalysed by 5,10-methylenetetrahydromethanopterin reductase: CP969_02205.
* Acetate => Acetyl-CoA. ATP + Acetate + CoA <=> AMP + Diphosphate + Acetyl-CoA (R00235, EC 6.2.1.1). Catalysed by acetyl-CoA synthetase: acs (CP969_21525), CP969_29945.
* 10-Formyltetrahydrofolate => 5,10-Methenyltetrahydrofolate. 5,10-Methenyltetrahydrofolate + H2O <=> 10-Formyltetrahydrofolate + H+ (R01655, EC 3.5.4.9). Catalysed by methylenetetrahydrofolate dehydrogenase (NADP+) / methenyltetrahydrofolate cyclohydrolase: CP969_23770.
* 5,10-Methenyltetrahydrofolate => 5,10-Methylenetetrahydrofolate. 5,10-Methylenetetrahydrofolate + NADP+ <=> 5,10-Methenyltetrahydrofolate + NADPH (R01220, EC 1.5.1.5). Catalysed by methylenetetrahydrofolate dehydrogenase (NADP+) / methenyltetrahydrofolate cyclohydrolase: CP969_23770.
* 5,10-Methylenetetrahydrofolate => 5-Methyltetrahydrofolate. 5-Methyltetrahydrofolate + NAD+ <=> 5,10-Methylenetetrahydrofolate + NADH + H+ (R07168, EC 1.5.1.54). Catalysed by methylenetetrahydrofolate reductase (NADH): metF (CP969_11620).
* 3-Oxopropanoate => Acetyl-CoA. 3-Oxopropanoate + CoA + NAD+ <=> Acetyl-CoA + CO2 + NADH + H+ (R00705, EC 1.2.1.18, 1.2.1.27). Catalysed by malonate-semialdehyde dehydrogenase (acetylating) / methylmalonate-semialdehyde dehydrogenase: mmsA (CP969_14810).
* 3-Oxopropanoate => Acetyl-CoA. 3-Oxopropanoate + CoA + NADP+ <=> Acetyl-CoA + CO2 + NADPH + H+ (R00706, EC 1.2.1.18). Catalysed by malonate-semialdehyde dehydrogenase (acetylating) / methylmalonate-semialdehyde dehydrogenase: mmsA.
* O-Acetyl-L-serine + Hydrogen sulfide => L-Cysteine. O-Acetyl-L-serine + Hydrogen sulfide <=> L-Cysteine + Acetate (R00897, EC 2.5.1.47). Catalysed by cysteine synthase: CP969_03435, CP969_06550.
* D-Ribose 5-phosphate <=> 5-Phospho-alpha-D-ribose 1-diphosphate. ATP + D-Ribose 5-phosphate <=> AMP + 5-Phospho-alpha-D-ribose 1-diphosphate (R01049, EC 2.7.6.1). Catalysed by ribose-phosphate pyrophosphokinase: CP969_16780.
* 2-Oxoglutarate <=> L-Glutamate. L-Glutamate + NADP+ + H2O <=> 2-Oxoglutarate + Ammonia + NADPH + H+ (R00248, EC 1.4.1.3). Catalysed by glutamate dehydrogenase (NAD(P)+): CP969_03305.
* (Z)-But-2-ene-1,2,3-tricarboxylate <=> (2S,3R)-3-Hydroxybutane-1,2,3-tricarboxylate. (2S,3R)-3-Hydroxybutane-1,2,3-tricarboxylate <=> (Z)-But-2-ene-1,2,3-tricarboxylate + H2O (R04425, EC 4.2.1.99). Catalysed by aconitate hydratase A / 2-methylisocitrate dehydratase: acnA.
* (S)-Malate <=> Acetyl-CoA + Glyoxylate. (S)-Malate + CoA <=> Acetyl-CoA + H2O + Glyoxylate (R00472, EC 2.3.3.9). Catalysed by malate synthase: CP969_30465.
* Pyruvate => Acetyl-CoA. Pyruvate + CoA + NAD+ <=> Acetyl-CoA + CO2 + NADH + H+ (R00209, EC 1.2.1.104). Catalysed by pyruvate dehydrogenase E1 component: aceE (CP969_12010), aceE (CP969_12975); dihydrolipoyl dehydrogenase: lpdA; pyruvate dehydrogenase E2 component (dihydrolipoyllysine-residue acetyltransferase): sucB (CP969_12000).
* Crotonoyl-CoA => Butanoyl-CoA. Butanoyl-CoA + NADP+ <=> Crotonoyl-CoA + NADPH + H+ (R09738, EC 1.3.1.86). Catalysed by crotonyl-CoA reductase: ccrA (CP969_31025).
* (S)-3-Hydroxybutanoyl-CoA <=> Acetoacetyl-CoA. (S)-3-Hydroxybutanoyl-CoA + NADP+ <=> Acetoacetyl-CoA + NADPH + H+ (R01976, EC 1.1.1.157). Catalysed by 3-hydroxybutyryl-CoA dehydrogenase: CP969_04250, CP969_08940, CP969_20150, CP969_26075, CP969_31035.
* 2-Oxoglutarate => Succinyl-CoA. 2-Oxoglutarate + CoA + NAD+ <=> Succinyl-CoA + CO2 + NADH + H+ (R08549, EC 1.2.1.105). Catalysed by dihydrolipoyl dehydrogenase: lpdA; multifunctional 2-oxoglutarate metabolism enzyme: CP969_25760.
* alpha-D-Glucose 6-phosphate <=> beta-D-Fructose 6-phosphate (R02740, EC 5.3.1.9). Catalysed by glucose-6-phosphate isomerase: CP969_10785, CP969_31935.
* L-Serine => Ammonia + Pyruvate. L-Serine <=> Pyruvate + Ammonia (R00220, EC 4.3.1.17, 4.3.1.19). Catalysed by L-serine dehydratase: CP969_26440; threonine dehydratase: CP969_05605, CP969_06345, CP969_24360.
* Formate => CO2. Formate + NAD+ <=> H+ + CO2 + NADH (R00519, EC 1.17.1.9). Catalysed by formate dehydrogenase major subunit: CP969_02615; formate dehydrogenase iron-sulfur subunit: CP969_02610.
* D-Gluconic acid => 6-Phospho-D-gluconate. ATP + D-Gluconic acid <=> ADP + 6-Phospho-D-gluconate (R01737, EC 2.7.1.12). Catalysed by gluconokinase: CP969_09385.
* Formaldehyde => Formate. Formaldehyde + NAD+ + H2O <=> Formate + NADH + H+ (R00604, EC 1.2.1.46). Catalysed by glutathione-independent formaldehyde dehydrogenase: CP969_22250, CP969_30245.
* Formaldehyde => Formate. S-(Hydroxymethyl)glutathione + NAD+ <=> S-Formylglutathione + NADH + H+ (R06983, EC 1.1.1.284). Catalysed by S-(hydroxymethyl)glutathione dehydrogenase / alcohol dehydrogenase: CP969_04475, CP969_09505.

[Modules complete in this genome]
* Serine biosynthesis, glycerate-3P => serine (M00020)
* Citrate cycle, first carbon oxidation, oxaloacetate => 2-oxoglutarate (M00010)
* Citrate cycle, second carbon oxidation, 2-oxoglutarate => oxaloacetate (M00011)
* Glycolysis, core module involving three-carbon compounds (M00002)
* Pentose phosphate pathway (Pentose phosphate cycle) (M00004)
* PRPP biosynthesis, ribose-5P => PRPP (M00005)
* Pentose phosphate pathway, oxidative phase, glucose-6P => ribulose-5P (M00006)
* Glycolysis (Embden-Meyerhof pathway), glucose => pyruvate (M00001)
* Pentose phosphate pathway, non-oxidative phase, fructose-6P => ribose-5P (M00007)
* Citrate cycle (TCA cycle, Krebs cycle) (M00009)
* Glycine cleavage system (M00621)
* Phosphate acetyltransferase-acetate kinase pathway, acetyl-CoA => acetate (M00579)
* CAM (Crassulacean acid metabolism), dark (M00168)
* Pyruvate oxidation, pyruvate => acetyl-CoA (M00307)
